Biosynthesis of unsaturated fatty acids - Escherichia coli W
KEGG pathway ell01040
Organism: Escherichia coli W (Prokaryotes > Bacteria > Enterobacteria > Escherichia)
Projected from a reference pathway through KEGG orthologs, so not all of it need apply to this organism.
Class: Metabolism > Lipid metabolism

## Reactions
Palmitoyl-CoA => Hexadecanoic acid. Palmitoyl-CoA + H2O <=> CoA + Hexadecanoic acid (R01274, EC 3.1.2.2, 3.1.2.20, 3.1.2.-). Catalysed by acyl-CoA thioesterase I: tesA (WFL_02810); acyl-CoA thioesterase II: tesB (WFL_02605); acyl-CoA thioesterase: yciA (WFL_06555).
